Starch and sucrose metabolism in Arabidopsis thaliana
Subsystem of ArabidopsisCoreModel (emilpaulitz/PCM), a genome-scale metabolic model of Arabidopsis thaliana. It holds 5 reactions and 4 genes.

1. UDP-glucose:glycogen 4-alpha-D-glucosyltransferase (R00292), EC 2.4.1.242
   UDP-Glucose + Starch, X+1 glucose units => H+ + Starch, X+2 glucose units + Uridine diphosphate  (chloroplast)
   Genes: GBSS1 [At1g32900]

2. UDP-glucose:D-fructose 2-alpha-D-glucosyltransferase (R00806), EC 2.4.1.13
   UDP-Glucose + D-Fructose <=> H+ + Uridine diphosphate + Sucrose  (chloroplast)
   Genes: SUS2 [At5g49190]
   Note: Evidence and GPR from Uniprot or BRENDA

3. UDP-glucose:glycogen 4-alpha-D-glucosyltransferase (R00292_2), EC 2.4.1.242
   Starch, X+2 glucose units + UDP-Glucose => H+ + Starch, X+3 glucose units + Uridine diphosphate  (chloroplast)
   Genes: GBSS1 [At1g32900]

4. 1,4-alpha-D-Glucan:orthophosphate alpha-D-glucosyltransferase (R01821_2), EC 3.2.1.1, 2.4.1.1
   Orthophosphate + Starch, X+3 glucose units <=> Starch, X+2 glucose units + Glucose 1-phosphate  (chloroplast)
   Genes: AMY3 [At1g69830]

5. D-glucose-6-phosphate aldose-ketose-isomerase (R00771), EC 5.3.1.9
   D-Glucose 6-phosphate <=> D-Fructose 6-phosphate  (chloroplast)
   Genes: PGI1 [At4g24620]